MetaCyc:alpha-linolenate metabolites biosynthesis in an organism or community that the file does not name
Subsystem of Model Exported from COBRA Toolbox (emilpaulitz/PCM), a genome-scale metabolic model of an organism or community that the file does not name. It holds 3 reactions and 3 genes.

1. 13-lipoperoxidase (LOX_h_EXP_1), EC 1.13.11.12
   O2, oxygen [chloroplast] + [FA0101] FA 18:3(9Z,12Z,15Z) [chloroplastMembrane] + 0.381636 prot_G00193 [chloroplast] => [FA0200] FA 18:3;O2 [(9Z,11E,15Z)-(13S)-Hydroperoxyoctadeca-9,11,15-trienoate] [chloroplastMembrane]
   Genes: ATCol_0_1G58900

2. 13-lipoperoxidase (LOX_h_EXP_2), EC 1.13.11.12
   O2, oxygen [chloroplast] + [FA0101] FA 18:3(9Z,12Z,15Z) [chloroplastMembrane] + 0.382231 prot_G00135 [chloroplast] => [FA0200] FA 18:3;O2 [(9Z,11E,15Z)-(13S)-Hydroperoxyoctadeca-9,11,15-trienoate] [chloroplastMembrane]
   Genes: ATCol_0_1G63520

3. 13-lipoperoxidase (LOX_h_EXP_3), EC 1.13.11.12
   O2, oxygen [chloroplast] + [FA0101] FA 18:3(9Z,12Z,15Z) [chloroplastMembrane] + 0.372569 prot_G00640 [chloroplast] => [FA0200] FA 18:3;O2 [(9Z,11E,15Z)-(13S)-Hydroperoxyoctadeca-9,11,15-trienoate] [chloroplastMembrane]
   Genes: ATCol_0_3G40090